Model Exported from COBRA Toolbox (jensenlab/BacterAI): Alanine, aspartate and glutamate metabolism
Organism: an organism or community that the file does not name
13 reactions and 12 genes.
The model file names no subsystems; reactions are grouped by the subsystem or pathway that their identifiers have in BiGG, VMH, KEGG or MetaCyc, so a group may be only a fragment of its pathway.

1. Succinate-semialdehyde:NAD+ oxidoreductase (R00713), EC 1.2.1.16
   H2O + NAD + Succinate semialdehyde → NADH + Succinate + 2 H+  (cytosol)
   Genes: DK181_RS00435

2. Succinate-semialdehyde:NADP+ oxidoreductase (R00714), EC 1.2.1.16
   H2O + NADP + Succinate semialdehyde → NADPH + Succinate + 2 H+  (cytosol)
   Genes: DK181_RS00435

3. L-Glutamate:NADP+ oxidoreductase (deaminating) (R00248), EC 1.4.1.4
   NADPH + Ammonium + 2-Oxoglutarate + H+ ⇌ H2O + NADP + L-Glutamate  (cytosol)
   Genes: DK181_RS05005

4. L-Glutamate:ammonia ligase (ADP-forming) (R00253), EC 6.3.1.2
   ATP + Ammonium + L-Glutamate → ADP + Phosphate + L-Glutamine + H+  (cytosol)
   Genes: DK181_RS01640

5. L-Glutamine:D-fructose-6-phosphate aminotransferase (hexose (R00768), EC 2.6.1.16
   L-Glutamine + D-fructose-6-phosphate → L-Glutamate + D-Glucosamine phosphate  (cytosol)
   Genes: DK181_RS06585

6. L-Alanine:2-oxoglutarate aminotransferase (R00258), EC 2.6.1.2
   2-Oxoglutarate + L-Alanine ⇌ Pyruvate + L-Glutamate  (cytosol)
   Genes: DK181_RS02280

7. L-Aspartate:2-oxoglutarate aminotransferase (R00355), EC 2.6.1.1
   L-Glutamate + Oxaloacetate ⇌ 2-Oxoglutarate + L-Aspartate  (cytosol)
   Genes: DK181_RS07125

8. L-Asparagine:2-oxo-acid aminotransferase (R01346), EC 2.6.1.14
   2-Oxoglutarate + L-Asparagine ⇌ L-Glutamate + 2-Oxosuccinamate  (cytosol)
   Genes: DK181_RS03130

9. 2-Oxosuccinamate amidohydrolase (R00348), EC 3.5.1.3
   H2O + 2-Oxosuccinamate → Ammonium + Oxaloacetate  (cytosol)
   Genes: DK181_RS07485

10. L-Citrulline:L-aspartate ligase (AMP-forming) (R01954), EC 6.3.4.5
   ATP + L-Aspartate + Citrulline → PPi + AMP + 2 H+ + L-Argininosuccinate  (cytosol)
   Genes: DK181_RS01310

11. N-(L-Argininosuccinate) arginie-lyase (R01086), EC 4.3.2.1
   L-Argininosuccinate ⇌ L-Arginine + Fumarate  (cytosol)
   Genes: DK181_RS01315

12. L-Aspartate:ammonia ligase (AMP-forming) (R00483), EC 6.3.1.1
   ATP + Ammonium + L-Aspartate → PPi + AMP + 2 H+ + L-Asparagine  (cytosol)
   Genes: DK181_RS03310

13. L-Asparagine amidohydrolase (R00485), EC 3.5.1.1
   H2O + L-Asparagine → Ammonium + L-Aspartate  (cytosol)
   Genes: DK181_RS02265

Genes: DK181_RS05005, DK181_RS01640, DK181_RS02280, DK181_RS02265, DK181_RS06585, DK181_RS07125, DK181_RS01315, DK181_RS01310, DK181_RS03130, DK181_RS07485, DK181_RS00435, DK181_RS03310